Organism: Saccharomyces cerevisiae S288C
Source: YMDB

Reactions of these enzymes among the pathway's metabolites
1. PA(15:1(9Z)/15:1(11Z)) + Hydrogen Ion + Cytidine triphosphate => Pyrophosphate + CDP-DG(15:1(9Z)/15:1(11Z)); enzyme: Phosphatidate cytidylyltransferase (CDS1), Phosphatidate cytidylyltransferase, mitochondrial (TAM41)
2. CDP-DG(15:1(9Z)/15:1(11Z)) + Glycerol 3-phosphate => PGP(15:1(9Z)/15:1(11Z)) + Hydrogen Ion + Cytidine monophosphate; enzyme: CDP-diacylglycerol--glycerol-3-phosphate 3-phosphatidyltransferase (PGS1)
3. PGP(15:1(9Z)/15:1(11Z)) + Water => Phosphate + PG(15:1(9Z)/15:1(11Z)); enzyme: Phosphatidylglycerophosphatase GEP4, mitochondrial (GEP4)
4. PG(15:1(9Z)/15:1(11Z)) + CDP-DG(18:1(11Z)/20:1(13Z)) => Cytidine monophosphate + Hydrogen Ion + CL(15:1(9Z)/15:1(11Z)/18:1(11Z)/20:1(13Z)); enzyme: Cardiolipin synthase (CRD1)
5. CL(15:1(9Z)/15:1(11Z)/18:1(11Z)/20:1(13Z)) => 1-MLCL(0:0/16:0/16:0/16:0); enzyme: Cld1p (N1P9W4)
6. 2-MLCL(16:0/16:0/16:0/0:0) => CL(15:1(9Z)/15:1(11Z)/18:1(11Z)/20:1(13Z)); enzyme: Taz1p (N1NWI7)

Proteins
Probable 1-acyl-sn-glycerol-3-phosphate acyltransferase (SLC1, YDL052C, P33333); Glycerol-3-phosphate O-acyltransferase 1 (GPT1, YBL011W, P32784); Glycerol-3-phosphate O-acyltransferase 2 (GPT2, YKR067W, P36148); Lysophospholipid acyltransferase (ALE1, YOR175C, Q08548); CDP-diacylglycerol--glycerol-3-phosphate 3-phosphatidyltransferase (PGS1, YCL004W, P25578); Phosphatidate cytidylyltransferase (CDS1, YBR029C, P38221); Cardiolipin synthase (CRD1, YDL142C, Q07560); Lipase 5 (TGL5, YOR081C, Q12043); Lipase 4 (TGL4, YKR089C, P36165); Phosphatidylglycerophosphatase GEP4, mitochondrial (GEP4, YHR100C, P38812); Taz1p (N1NWI7); Cld1p (N1P9W4); Mitochondrial distribution and morphology protein 35 (MDM35, YKL053C-A, O60200); Mitochondrial distribution and morphology protein 10 (MDM10, YAL010C, P18409); Maintenance of mitochondrial morphology protein 1 (MMM1, YLL006W, P41800); Mitochondrial distribution and morphology protein 34 (MDM34, YGL219C, P53083); Phosphatidate cytidylyltransferase, mitochondrial (TAM41, YGR046W, P53230); Protein UPS1, mitochondrial (UPS1, YLR193C, Q05776); Lysophosphatidic acid:oleoyl-CoA acyltransferase 1 (LOA1, YPR139C, Q06508); Mitochondrial distribution and morphology protein 12 (MDM12, YOL009C, Q92328)

Metabolites
Coenzyme A; Glycerol 3-phosphate; Pyrophosphate; LPA(16:0/0:0); Cytidine triphosphate; Palmityl-CoA; Dihydroxyacetone phosphate; Cytidine monophosphate; NADPH; NADP; hexadec-2-enoyl-CoA; palmitoyl-CoA; hydron; water; phosphate; PA(16:0/16:1(9Z)); CL(15:1(9Z)/15:1(11Z)/18:1(11Z)/20:1(13Z)); 1-MLCL(0:0/16:0/16:0/16:0); 2-MLCL(16:0/16:0/16:0/0:0); CDP-DG(15:1(9Z)/15:1(11Z)); CDP-DG(18:1(11Z)/20:1(13Z)); PA(15:1(9Z)/15:1(11Z)); PGP(15:1(9Z)/15:1(11Z)); PG(15:1(9Z)/15:1(11Z)); Glycerone phosphate

Pathway: Cardiolipin Biosynthesis CL(15:1(9Z)/15:1(11Z)/18:1(11Z)/20:1(13Z)) (PW012182)